pyrimidine deoxyribonucleotides de novo biosynthesis I in an organism or community that the file does not name
Subsystem of GCA_013304445.1 (dienerlab/2026_strain_course), a genome-scale metabolic model of an organism or community that the file does not name. It holds 53 reactions and 17 genes.

1. ATP phosphohydrolase (protein-secreting) (rxn00062_c0), EC 7.1.2.2
   H2O + ATP → Phosphate + H+ + ADP  (cytosol)
   Genes: JAAITA010000007_1_103 or JAAITA010000011_1_77 or JAAITA010000016_1_17 or JAAITA010000001_1_230 or JAAITA010000001_1_72 or JAAITA010000002_1_197 or JAAITA010000010_1_57 or JAAITA010000011_1_71 or JAAITA010000023_1_4 or JAAITA010000035_1_2

2. NAD+ phosphohydrolase (rxn00076_c0), EC 3.6.1.23, 3.6.1.9
   H2O + NAD → 2 H+ + AMP + Nicotinamide ribonucleotide  (cytosol)
   Genes: JAAITA010000005_1_78

3. ATP:2'-deoxy-5-hydroxymethylcytidine-5'-diphosphate phosphotransferase (rxn00107_c0), EC 2.7.4.6
   ATP + 2'-Deoxy-5-hydroxymethylcytidine-5'-diphosphate ⇌ ADP + 2'-Deoxy-5-hydroxymethylcytidine-5'-triphosphate  (cytosol)
   Genes: JAAITA010000003_1_140

4. ATP:5-hydroxymethyldeoxycytidylate phosphotransferase (rxn00108_c0), EC 2.7.4.12, 2.7.4.13, 2.7.4.9
   ADP + 2'-Deoxy-5-hydroxymethylcytidine-5'-diphosphate ⇌ H+ + ATP + 5-Hydroxymethyldeoxycytidylate  (cytosol)

5. ATP:UDP phosphotransferase (rxn00117_c0), EC 2.7.4.6
   ATP + UDP ⇌ ADP + UTP  (cytosol)
   Genes: JAAITA010000003_1_140

6. UTP phosphohydrolase (rxn00120_c0), EC 3.6.1.15
   H2O + UTP → Phosphate + H+ + UDP  (cytosol)

7. Uridine triphosphate pyrophosphohydrolase (rxn00463_c0), EC 3.6.1.23, 3.6.1.9
   H2O + UTP → PPi + 2 H+ + UMP  (cytosol)
   Genes: JAAITA010000005_1_78

8. FAD nucleotidohydrolase (rxn00121_c0), EC 3.6.1.23, 3.6.1.9
   H2O + FAD → 2 H+ + AMP + FMN  (cytosol)
   Genes: JAAITA010000005_1_78

9. TMDSf (rxn11007_c0), EC 2.1.1.45
   5-10-Methylenetetrahydrofolate + dUMP + FMNH2 ⇌ H+ + FMN + Tetrahydrofolate + dTMP  (cytosol)
   Genes: JAAITA010000004_1_139

10. ATP:dTMP phosphotransferase (rxn01513_c0), EC 2.7.4.12, 2.7.4.13, 2.7.4.9
   H+ + ATP + dTMP ⇌ ADP + dTDP  (cytosol)

11. ATP:dTDP phosphotransferase (rxn01512_c0), EC 2.7.4.6
   ATP + dTDP ⇌ ADP + TTP  (cytosol)
   Genes: JAAITA010000003_1_140

12. NUCLEOSIDE-TRIPHOSPHATASE-RXN (rxn38189_c0), EC 3.6.1.15
   H2O + TTP → Phosphate + H+ + dTDP  (cytosol)

13. UDP-glucose glucophosphohydrolase (rxn00212_c0), EC 3.6.1.23, 3.6.1.9
   H2O + UDP-glucose → 2 H+ + UMP + Glucose-1-phosphate  (cytosol)
   Genes: JAAITA010000005_1_78

14. ATP:GDP phosphotransferase (rxn00237_c0), EC 2.7.4.6
   ATP + GDP ⇌ ADP + GTP  (cytosol)
   Genes: JAAITA010000003_1_140

15. GTP phosphohydrolase (vesicle-releasing) (rxn00241_c0), EC 3.6.1.15
   H2O + GTP → Phosphate + H+ + GDP  (cytosol)

16. GTP diphosphohydrolase (diphosphate-forming) (rxn00301_c0), EC 3.6.1.23, 3.6.1.9
   H2O + GTP → PPi + 2 H+ + GMP  (cytosol)
   Genes: JAAITA010000005_1_78

17. 3'-phosphoadenylyl-sulfate sulfohydrolase (rxn00359_c0), EC 3.6.1.23, 3.6.1.9
   H2O + 3-phosphoadenylylsulfate → 2 H+ + Adenosine 3-5-bisphosphate + Sulfate  (cytosol)
   Genes: JAAITA010000005_1_78

18. Thiamin diphosphate phosphohydrolase (rxn00436_c0), EC 3.6.1.15
   H2O + TPP → Phosphate + 2 H+ + Thiamine phosphate  (cytosol)

19. XTP pyrophosphohydrolase (rxn01962_c0), EC 3.6.1.23, 3.6.1.9
   H2O + XTP → PPi + 2 H+ + XMP  (cytosol)
   Genes: JAAITA010000005_1_78

20. Deamino-NAD+ nucleotidohydrolase (rxn02154_c0), EC 3.6.1.23, 3.6.1.9
   H2O + Deamido-NAD → 2 H+ + AMP + Nicotinate ribonucleotide  (cytosol)
   Genes: JAAITA010000005_1_78

21. Dephospho-CoA nucleotidohydrolase (rxn02176_c0), EC 3.6.1.23, 3.6.1.9
   H2O + Dephospho-CoA → 2 H+ + AMP + Phosphopantetheine  (cytosol)
   Genes: JAAITA010000005_1_78

22. Dinucleotide nucleotidohydrolase (rxn05763_c0), EC 3.6.1.23, 3.6.1.9
   H2O + Dinucleotide → 2 Mononucleotide  (cytosol)
   Genes: JAAITA010000005_1_78

23. ATP:deoxynucleoside-phosphate phosphotransferase (rxn06630_c0), EC 2.7.4.25, 2.7.4.14, 2.7.4.13
   ATP + Deoxynucleoside phosphate ⇌ ADP + Deoxynucleoside diphosphate  (cytosol)
   Genes: JAAITA010000008_1_85

24. nucleoside-triphosphatase (XTP) (rxn09012_c0), EC 3.6.1.15
   H2O + XTP → Phosphate + H+ + XDP  (cytosol)

25. inosine triphosphate pyrophosphatase (rxn11771_c0), EC 3.6.1.23, 3.6.1.9
   H2O + 6-Thioinosine-5'-triphosphate → PPi + H+ + 6-Thioinosine 5'-monophosphate  (cytosol)
   Genes: JAAITA010000005_1_78

26. ATP:nucleoside-diphosphate phosphotransferase (rxn00238_c0), EC 2.7.4.6
   ATP + NDP ⇌ ADP + NTP  (cytosol)
   Genes: JAAITA010000003_1_140

27. NTP phosphohydrolase (rxn01666_c0), EC 3.6.1.15
   H2O + NTP → Phosphate + H+ + NDP  (cytosol)

28. CTP phosphohydrolase (rxn00408_c0), EC 3.6.1.15
   H2O + CTP → Phosphate + H+ + CDP  (cytosol)

29. ATP:CDP phosphotransferase (rxn00409_c0), EC 2.7.4.6
   ATP + CDP ⇌ ADP + CTP  (cytosol)
   Genes: JAAITA010000003_1_140

30. 2'-Deoxycytidine diphosphate:oxidized-thioredoxin 2'-oxidoreductase (rxn06076_c0), EC 1.17.4.1
   CDP + trdrd → H2O + dCDP + trdox  (cytosol)
   Genes: JAAITA010000001_1_115 and JAAITA010000001_1_116

31. ATP:dCDP phosphotransferase (rxn01673_c0), EC 2.7.4.6
   ATP + dCDP ⇌ ADP + dCTP  (cytosol)
   Genes: JAAITA010000003_1_140

32. nucleoside triphosphate phosphohydrolase (rxn10584_c0), EC 3.6.1.15
   H2O + dCTP → Phosphate + H+ + dCDP  (cytosol)

33. 2'-Deoxyribonucleoside diphosphate:oxidized-thioredoxin 2'-oxidoreductase (rxn06641_c0), EC 1.17.4.1
   H2O + trdox + 2'-Deoxyribonucleoside diphosphate ⇌ trdrd + Ribonucleoside diphosphate  (cytosol)
   Genes: JAAITA010000001_1_115 and JAAITA010000001_1_116

34. 2'-Deoxyadenosine 5'-diphosphate:oxidized-thioredoxin 2'-oxidoreductase (rxn05231_c0), EC 1.17.4.1
   ADP + trdrd → H2O + dADP + trdox  (cytosol)
   Genes: JAAITA010000001_1_115 and JAAITA010000001_1_116

35. ATP:dADP phosphotransferase (rxn00839_c0), EC 2.7.4.6
   ATP + dADP ⇌ ADP + dATP  (cytosol)
   Genes: JAAITA010000003_1_140

36. nucleoside triphosphate phosphohydrolase (rxn10583_c0), EC 3.6.1.15
   H2O + dATP → Phosphate + H+ + dADP  (cytosol)

37. 2'-Deoxyguanosine 5'-diphosphate:oxidized-thioredoxin 2'-oxidoreductase (rxn05233_c0), EC 1.17.4.1
   GDP + trdrd → H2O + dGDP + trdox  (cytosol)
   Genes: JAAITA010000001_1_115 and JAAITA010000001_1_116

38. ATP:dGDP phosphotransferase (rxn01353_c0), EC 2.7.4.6
   ATP + dGDP ⇌ ADP + dGTP  (cytosol)
   Genes: JAAITA010000003_1_140

39. 2'-Deoxyguanosine 5'-triphosphate diphosphohydrolase (rxn01351_c0), EC 3.6.1.23, 3.6.1.9
   H2O + dGTP → PPi + 2 H+ + dGMP  (cytosol)
   Genes: JAAITA010000005_1_78

40. ATP:(d)GMP phosphotransferase (rxn01509_c0), EC 2.7.4.8
   H+ + ATP + dGMP ⇌ ADP + dGDP  (cytosol)
   Genes: JAAITA010000021_1_39

41. nucleoside triphosphate phosphohydrolase (rxn09516_c0), EC 3.6.1.15
   H2O + dGTP → Phosphate + H+ + dGDP  (cytosol)

42. 2'-Deoxyuridine 5'-diphosphate:oxidized-thioredoxin 2'-oxidoreductase (rxn06075_c0), EC 1.17.4.1
   UDP + trdrd → H2O + dUDP + trdox  (cytosol)
   Genes: JAAITA010000001_1_115 and JAAITA010000001_1_116

43. ATP:dUMP phosphotransferase (rxn01517_c0), EC 2.7.4.12, 2.7.4.13, 2.7.4.9
   H+ + ATP + dUMP ⇌ ADP + dUDP  (cytosol)

44. ATP:dUDP phosphotransferase (rxn01678_c0), EC 2.7.4.6
   ATP + dUDP ⇌ ADP + dUTP  (cytosol)
   Genes: JAAITA010000003_1_140

45. dUTP nucleotidohydrolase (rxn01519_c0), EC 3.6.1.23, 3.6.1.9
   H2O + dUTP → PPi + 2 H+ + dUMP  (cytosol)
   Genes: JAAITA010000005_1_78

46. 5,10-Methylenetetrahydrofolate:dUMP C-methyltransferase (rxn01520_c0), EC 2.1.1.45
   5-10-Methylenetetrahydrofolate + dUMP → Dihydrofolate + dTMP  (cytosol)
   Genes: JAAITA010000004_1_139

47. dUTP nucleotidohydrolase (rxn01677_c0), EC 3.6.1.15
   H2O + dUTP → Phosphate + H+ + dUDP  (cytosol)

48. ITP phosphohydrolase (rxn00513_c0), EC 3.6.1.15
   H2O + ITP → Phosphate + H+ + IDP  (cytosol)

49. ATP:IDP phosphotransferase (rxn00515_c0), EC 2.7.4.6
   ATP + IDP ⇌ ADP + ITP  (cytosol)
   Genes: JAAITA010000003_1_140

50. Inosine 5'-triphosphate pyrophosphohydrolase (rxn00514_c0), EC 3.6.1.23, 3.6.1.9
   H2O + ITP → PPi + 2 H+ + IMP  (cytosol)
   Genes: JAAITA010000005_1_78

51. ATP:dIDP phosphotransferase (rxn02517_c0), EC 2.7.4.6
   ATP + dIDP ⇌ ADP + dITP  (cytosol)
   Genes: JAAITA010000003_1_140

52. 2'-Deoxyinosine-5'-triphosphate pyrophosphohydrolase (rxn02518_c0), EC 3.6.1.23, 3.6.1.9
   H2O + dITP → PPi + 2 H+ + dIMP  (cytosol)
   Genes: JAAITA010000005_1_78

53. nucleoside-triphosphatase (dITP) (rxn09011_c0), EC 3.6.1.15
   H2O + dITP → Phosphate + H+ + dIDP  (cytosol)

Genes: JAAITA010000007_1_103, JAAITA010000011_1_77, JAAITA010000016_1_17, JAAITA010000001_1_230, JAAITA010000001_1_72, JAAITA010000002_1_197, JAAITA010000010_1_57, JAAITA010000011_1_71, JAAITA010000023_1_4, JAAITA010000035_1_2, JAAITA010000005_1_78, JAAITA010000003_1_140, JAAITA010000021_1_39, JAAITA010000004_1_139, JAAITA010000001_1_115, JAAITA010000001_1_116, JAAITA010000008_1_85